Fructose and mannose metabolism in an organism or community that the file does not name
Subsystem of SRR9206022.asm1 (Gibbons-Lab/2021_microbiome_course_data), a genome-scale metabolic model of an organism or community that the file does not name. It holds 8 reactions and 9 genes.
The model file names no subsystems; reactions are grouped by the subsystem or pathway that their identifiers have in BiGG, VMH, KEGG or MetaCyc, so a group may be only a fragment of its pathway.

- ATP + D-Galactose => ADP + D-Galactose 6-phosphate + H+ in the cytosol. A6PAG, encoded by k141_45_53.
- ATP + Beta D-Galactose => ADP + D-Galactose 6-phosphate + H+ in the cytosol. A6PAG2, encoded by k141_45_53.
- CTP + D-Fructose 6-phosphate => CDP + D-Fructose 1,6-bisphosphate + H+ in the cytosol. CD6P, encoded by k141_638_1.
- D-Fructose 1-phosphate <=> Dihydroxyacetone phosphate + D-Glyceraldehyde in the cytosol. D Fructose 1 phosphate D glyceraldehyde 3 phosphate lyase (EC 4.1.2.13), encoded by k141_970_11.
- D-Fructose 6-phosphate + ITP => D-Fructose 1,6-bisphosphate + H+ + IDP in the cytosol. ID6P, encoded by k141_638_1.
- GTP + H+ + D-Mannose 1-phosphate => GDP-D-mannose + Diphosphate in the cytosol. Mannose 1 phosphate guanylyltransferase (EC 2.7.7.13), encoded by k141_1005_55 or k141_795_85 or k141_996_67.
- NAD+ + D-Sorbitol => D-Fructose + H+ + NADH in the cytosol. D sorbitol dehydrogenase  D fructose producing (EC 1.1.1.14, 1.1.1.15), encoded by k141_1052_20 or k141_317_46 or k141_335_71.
- D-Fructose 6-phosphate + UTP => D-Fructose 1,6-bisphosphate + H+ + UDP in the cytosol. UTP:D-fructose-6-phosphate 1-phosphotransferase EC:2.7.1.11, encoded by k141_638_1.

Genes: k141_45_53, k141_638_1, k141_970_11, k141_1005_55, k141_795_85, k141_996_67, k141_1052_20, k141_317_46, k141_335_71